AGORA2 Salmonella enterica subsp enterica serovar Agona str 65 H 72: Tryptophan metabolism
Organism: Salmonella enterica subsp enterica serovar Agona str 65 H 72
16 reactions and 26 genes.

1. 5-Hydroxy-L-Tryptophan Decarboxy-Lyase, EC 4.1.1.28
   5-hydroxy-L-tryptophan + H+ → CO2 + Serotonin  (cytosol)
   Genes: SA65_RS23575 or WP_001005548.1
   MetaNetX MNXR95078

2. 5-Hydroxykynurenamine Decarboxy-Lyase, EC 4.1.1.28
   5-hydroxykynurenine + H+ → 5-Hydroxykynurenamine + CO2  (cytosol)
   Genes: SA65_RS23575 or WP_001005548.1
   MetaNetX MNXR279

3. Acetyl Coenzyme A C-Acetyltransferase, EC 2.3.1.9
   2 Acetyl-CoA ⇌ Acetoacetyl-CoA + CoA  (cytosol)
   Genes: (WP_000438781.1 or WP_001248128.1 or SA65_RS26290 or SA65_RS17430) or (SA65_RS17430 or SA65_RS08645 or SA65_RS26290 or WP_000665980.1)
   Rhea 21039; KEGG R00238; MetaNetX MNXR95194

4. anthranilate synthase, EC 4.1.3.27
   chorismate + L-glutamine → anthranilate + L-glutamate + H+ + Pyruvate  (cytosol)
   Genes: 1265671.3.1870_2_5.peg or 1265671.3.1871_1.peg
   MetaNetX MNXR32743

5. anthranilate phosphoribosyltransferase, EC 2.4.2.18
   anthranilate + 5-Phospho-alpha-D-ribose 1-diphosphate → Diphosphate + N-(5-Phospho-D-ribosyl)anthranilate  (cytosol)
   Genes: 1265671.3.1870_2_5.peg
   MetaNetX MNXR68365

6. phosphoribosylanthranilate isomerase, EC 5.3.1.24
   N-(5-Phospho-D-ribosyl)anthranilate ⇌ 1-(2-Carboxyphenylamino)-1-deoxy-D-ribulose 5-phosphate  (cytosol)
   Genes: 1265671.3.1869_9_6.peg
   MetaNetX MNXR4422

7. indole-3-glycerol-phosphate synthase, EC 4.1.1.48
   1-(2-Carboxyphenylamino)-1-deoxy-D-ribulose 5-phosphate + H+ → C-(3-Indolyl)-glycerol 3-phosphate + CO2 + H2O  (cytosol)
   Genes: 1265671.3.1869_9_6.peg
   MetaNetX MNXR3091

8. tryptophan synthase (indoleglycerol phosphate), EC 4.2.1.20
   C-(3-Indolyl)-glycerol 3-phosphate + L-serine → Glyceraldehyde 3-phosphate + H2O + L-tryptophan  (cytosol)
   Genes: 1265671.3.1867_10.peg or 1265671.3.1868_11.peg
   MetaNetX MNXR7565

9. (1S,2R)-1-C-(indol-3-yl)glycerol 3-phosphate, EC 4.2.1.20
   C-(3-Indolyl)-glycerol 3-phosphate ⇌ Glyceraldehyde 3-phosphate + Indole  (cytosol)
   Genes: (SA65_RS15410 and SA65_RS15415) or SA65_RS19460
   MetaNetX MNXR9546

10. tryptophan synthase (indole), EC 4.2.1.122, 4.2.1.20
   Indole + L-serine → H2O + L-tryptophan  (cytosol)
   Genes: (SA65_RS15415 and SA65_RS15410) or SA65_RS19460

11. L-Tryptophan Decarboxy-Lyase, EC 4.1.1.28
   H+ + L-tryptophan → CO2 + Tryptamine  (cytosol)
   Genes: SA65_RS23575 or WP_001005548.1
   Rhea 30342; KEGG R00685; MetaNetX MNXR101250

12. anthranilate synthase 2, EC 4.1.3.27
   chorismate + Ammonium → anthranilate + H2O + H+ + Pyruvate  (cytosol)
   Genes: (SA65_RS15430 and SA65_RS15425) or SA65_RS19480
   MetaNetX MNXR81688

13. 5-(2-Formylethyl)-4,6-dihydroxypicolinate: NADP+ Oxidoreductase
   5-(beta-Formylethyl)-4,6-dihydroxypicolinate + H2O + NADP+ ⇌ 5-(beta-Carboxyethyl)-4,6-dihydroxypicolinate + 2 H+ + NADPH  (cytosol)
   Genes: WP_000799940.1 or WP_001289141.1 or SA65_RS13705

14. 5-(2-Formylethyl)-4,6-dihydroxypicolinate: NAD+ Oxidoreductase
   5-(beta-Formylethyl)-4,6-dihydroxypicolinate + H2O + NAD+ ⇌ 5-(beta-Carboxyethyl)-4,6-dihydroxypicolinate + 2 H+ + NADH  (cytosol)
   Genes: SA65_RS13705 or WP_001289141.1 or WP_000799940.1

15. Catalase, EC 1.11.1.6
   2 3-hydroxyanthranilate + 4 O2 → Cinnavalininate + 2 Hydrogen peroxide + 4 H+ + 2 superoxide  (cytosol)
   Genes: WP_000019105.1 or SA65_RS23605 or SA65_RS19735
   KEGG R02670

16. Picolinic Acid Decarboxylase, EC 4.1.1.45
   cis,cis-2-amino-3-(3-oxoprop-1-enyl)but-2-enedioate + H+ → 2-aminomuconate 6-semialdehyde(1-) + CO2  (cytosol)
   Genes: WP_001265689.1
   Rhea 16560; KEGG R04323; MetaNetX MNXR102410